One subsystem of PlantCoreMetabolism v1.3.0 (cropsinsilico/ODE_FBA_Photosynthesis2021), a genome-scale metabolic model of an organism or community that the file does not name: 7 reactions and 11 genes.

reaction | equation | compartment | EC | gene rule | PMID
RXN-7676:Chlorophyllide-a oxygenase | H+ + OXYGEN-MOLECULE + CHLOROPHYLLIDE-A + NADPH → NADP + CPD-7015 + H2O | plastid | 1.13.12.14 | Glyma.04G249400 or Glyma.14G150600 or Glyma.15G215900 or Glyma.13G078400 or Glyma.06G113500 | -
RXN-7677:Chlorophyllide-a oxygenase | H+ + OXYGEN-MOLECULE + NADPH + CPD-7015 → NADP + CPD-7014 + 2 H2O | plastid | 1.13.12.14 | Glyma.15G215900 or Glyma.04G249400 or Glyma.14G150600 or Glyma.06G113500 or Glyma.13G078400 | -
RXN-7674:NIL | 0.8 PHYTYL-PYROPHOSPHATE + CPD-7014 + 0.2 aPHYTYL-PYROPHOSPHATE_p → 0.65 H+ + 0.55 PPi + CHLOROPHYLL-B + 0.45 bPPI | plastid | 2.5.1.- | - | -
RXN-7678:NIL | CHLOROPHYLL-B + NADH + H+ → NAD + CPD-7016 | plastid | 1.1.1.294 | Glyma.07G085700 or Glyma.15G215900 or Glyma.09G191200 | -
RXN-7679:NIL | 2 H+ + 2 Reduced_ferredoxins + CPD-7016 → H2O + 2 Oxidized_ferredoxins + CHLOROPHYLL-A | plastid | 1.17.7.- | Glyma.20G079900 or Glyma.10G128400 | -
RXN1F-66:NIL | CHLOROPHYLLIDE-A + 0.8 PHYTYL-PYROPHOSPHATE + 0.2 aPHYTYL-PYROPHOSPHATE_p ⇌ 0.45 bPPI + 0.55 PPi + 0.65 H+ + CHLOROPHYLL-A | plastid | 2.5.1.62 | Glyma.07G152300 or Glyma.18G203400 | -
RXN-7678:NIL | NADPH + CHLOROPHYLL-B + H+ → CPD-7016 + NADP | plastid | 1.1.1.294 | Glyma.07G085700 or Glyma.15G215900 or Glyma.09G191200 | -

Subsystem: chlorophyllcycle